SRR9222152.asm1 (Gibbons-Lab/2021_microbiome_course_data): Sterol Biosynthesis
Organism: an organism or community that the file does not name
4 reactions and 1 gene.
The model file names no subsystems; reactions are grouped by the subsystem or pathway that their identifiers have in BiGG, VMH, KEGG or MetaCyc, so a group may be only a fragment of its pathway.

1. Hydroxymethylglutaryl CoA reductase (HMGCOAR), EC 1.1.1.34
   Coenzyme A + R Mevalonate + 2 Nicotinamide adenine dinucleotide phosphate ⇌ 2 H+ + Hydroxymethylglutaryl CoA + 2 Nicotinamide adenine dinucleotide phosphate - reduced  (cytosol)
   MetaNetX MNXR100659

2. Mevalonate kinase  atp (MEVK1), EC 2.7.1.36
   ATP + R Mevalonate → R 5 Phosphomevalonate + ADP + H+  (cytosol)
   Genes: k141_103_9
   Rhea 17065, 17066; KEGG R02245; MetaNetX MNXR101495

3. Phosphomevalonate kinase (PMEVK), EC 2.7.4.2
   R 5 Phosphomevalonate + ATP → R 5 Diphosphomevalonate + ADP  (cytosol)
   Rhea 16341, 16342; KEGG R03245; MetaNetX MNXR103043

4. Diphosphomevalonate decarboxylase (DPMVD), EC 4.1.1.33
   R 5 Diphosphomevalonate + ATP → ADP + CO2 + Isopentenyl diphosphate + Phosphate  (cytosol)
   Rhea 23732, 23733; KEGG R01121; MetaNetX MNXR97776